Gut microbiome atlas model msp_1019: Valine, leucine and isoleucine degradation
Organism: Oxalobacter formigenes 1 (metagenomic species pangenome msp_1019)
13 reactions.
The model file names no subsystems; reactions are grouped by the subsystem or pathway that their identifiers have in BiGG, VMH, KEGG or MetaCyc, so a group may be only a fragment of its pathway.

- 2-Oxoglutarate + L-Leucine ⇌ L-Glutamate + 4MOP in the cytosol. L-Leucine:2-oxoglutarate aminotransferase (EC 2.6.1.42, 2.6.1.6, 2.6.1.67), no gene assigned.
- 2-Oxoglutarate + L-Valine ⇌ L-Glutamate + 3-Methyl-2-oxobutanoate in the cytosol. L-Valine:2-oxoglutarate aminotransferase (EC 2.6.1.42, 2.6.1.6), no gene assigned.
- 2-Oxoglutarate + L-Isoleucine ⇌ L-Glutamate + 3MOP in the cytosol. L-Isoleucine:2-oxoglutarate aminotransferase (EC 2.6.1.42), no gene assigned.
- TPP + H+ + 3MOP → CO2 + 2-Methyl-1-hydroxybutyl-TPP in the cytosol. rxn07434 (EC 1.2.4.4), no gene assigned.
- Lipoamide + 2-Methyl-1-hydroxybutyl-TPP → TPP + S-(2-Methylbutanoyl)-dihydrolipoamide-E in the cytosol. rxn07435 (EC 1.2.4.4), no gene assigned.
- TPP + H+ + 3-Methyl-2-oxobutanoate → CO2 + 2-Methyl-1-hydroxypropyl-TPP in the cytosol. rxn07430 (EC 1.2.4.4), no gene assigned.
- Lipoamide + 2-Methyl-1-hydroxypropyl-TPP → TPP + S-(2-Methylpropionyl)-dihydrolipoamide in the cytosol. rxn07431 (EC 1.2.4.4), no gene assigned.
- TPP + H+ + 4MOP → CO2 + 3-Methyl-1-hydroxybutyl-TPP in the cytosol. rxn07432 (EC 1.2.4.4), no gene assigned.
- Lipoamide + 3-Methyl-1-hydroxybutyl-TPP → TPP + S-(3-Methylbutanoyl)-dihydrolipoamide-E in the cytosol. rxn07433 (EC 1.2.4.4), no gene assigned.
- H2O + NAD + 3-Oxo-2-methylpropanoate → NADH + 2 H+ + Methylmalonate in the cytosol. (S)-Methylmalonate semialdehyde:NAD+ oxidoreductase (EC 1.2.1.3), no gene assigned.
- 3-Hydroxyisovaleryl-CoA → H2O + Dimethylacryloyl-CoA in the cytosol. 3-Hydroxyisopentyl-CoA hydro-lyase (EC 4.2.1.17), no gene assigned.
- 2-methyl-3-hydroxy-butyryl-CoA ⇌ H2O + Tiglyl-CoA in the cytosol. (2S,3S)-3-Hydroxy-2-methylbutanoyl-CoA hydro-liase (EC 4.2.1.17), no gene assigned.
- H2O + Methacrylyl-CoA ⇌ (S)-3-Hydroxyisobutyryl-CoA in the cytosol. (S)-3-Hydroxyisobutyryl-CoA hydro-lyase (EC 4.2.1.17), no gene assigned.